Carbon metabolism - Corynebacterium glutamicum MB001
KEGG pathway cgm01200
Organism: Corynebacterium glutamicum MB001 (Prokaryotes > Bacteria > Actinomycetota > Corynebacterium)
Derived from the reference map by orthology, which does not show that the pathway is active here.
Class: Pathway map

Carbon metabolism is the most basic aspect of life. This map presents an overall view of central carbon metabolism, where the number of carbons is shown for each compound denoted by a circle, excluding a cofactor (CoA, CoM, THF, or THMPT) that is replaced by an asterisk. The map contains carbon utilization pathways of glycolysis (map00010), pentose phosphate pathway (map00030), and citrate cycle (map00020), and six known carbon fixation pathways (map00710 and map00720) as well as some pathways of methane metabolism (map00680). The six carbon fixation pathways are: (1) reductive pentose phosphate cycle (Calvin cycle) in plants and cyanobacteria that perform oxygenic photosynthesis, (2) reductive citrate cycle in photosynthetic green sulfur bacteria and some chemolithoautotrophs, (3) 3-hydroxypropionate bi-cycle in photosynthetic green nonsulfur bacteria, two variants of 4-hydroxybutyrate pathways in Crenarchaeota called (4) hydroxypropionate-hydroxybutyrate cycle and (5) dicarboxylate-hydroxybutyrate cycle, and (6) reductive acetyl-CoA pathway in methanogenic bacteria.

Pentose phosphate pathway (Pentose phosphate cycle) (module M00004, complete in this genome):
(1) beta-D-Glucose 6-phosphate => D-Glucono-1,5-lactone 6-phosphate. beta-D-Glucose 6-phosphate + NADP+ <=> D-Glucono-1,5-lactone 6-phosphate + NADPH + H+ (R02736, EC 1.1.1.363, 1.1.1.49). Catalysed by glucose-6-phosphate 1-dehydrogenase: zwf (cgp_1778). Alternatively: beta-D-Glucose 6-phosphate + NAD+ <=> D-Glucono-1,5-lactone 6-phosphate + NADH + H+ (R10907, EC 1.1.1.363). Catalysed by glucose-6-phosphate 1-dehydrogenase: zwf.
(2) D-Glucono-1,5-lactone 6-phosphate => 6-Phospho-D-gluconate. D-Glucono-1,5-lactone 6-phosphate + H2O <=> 6-Phospho-D-gluconate (R02035, EC 3.1.1.31). Catalysed by 6-phosphogluconolactonase: pgl (cgp_1780).
(3) 6-Phospho-D-gluconate => D-Ribulose 5-phosphate. 6-Phospho-D-gluconate + NADP+ <=> D-Ribulose 5-phosphate + CO2 + NADPH + H+ (R01528, EC 1.1.1.44). Catalysed by 6-phosphogluconate dehydrogenase: gnd (cgp_1643). Alternatively: 6-Phospho-D-gluconate + NAD+ <=> D-Ribulose 5-phosphate + CO2 + NADH + H+ (R10221, EC 1.1.1.343). Catalysed by 6-phosphogluconate dehydrogenase: gnd.
(4) D-Ribulose 5-phosphate <=> D-Xylulose 5-phosphate (R01529, EC 5.1.3.1). Catalysed by ribulose-phosphate 3-epimerase: rpe (cgp_1801).
(5) From the product of step 3: D-Ribulose 5-phosphate <=> D-Ribose 5-phosphate. D-Ribose 5-phosphate <=> D-Ribulose 5-phosphate (R01056, EC 5.3.1.6). Catalysed by ribose 5-phosphate isomerase B: rpi (cgp_2658).
(6) D-Ribose 5-phosphate + D-Xylulose 5-phosphate <=> Sedoheptulose 7-phosphate + D-Glyceraldehyde 3-phosphate. Sedoheptulose 7-phosphate + D-Glyceraldehyde 3-phosphate <=> D-Ribose 5-phosphate + D-Xylulose 5-phosphate (R01641, EC 2.2.1.1). Catalysed by transketolase: tkt (cgp_1774).
(7) Sedoheptulose 7-phosphate + D-Glyceraldehyde 3-phosphate <=> D-Erythrose 4-phosphate + D-Fructose 6-phosphate (R08575, EC 2.2.1.2). Catalysed by transaldolase: tal (cgp_1776).
(8) D-Erythrose 4-phosphate + D-Xylulose 5-phosphate <=> D-Fructose 6-phosphate + D-Glyceraldehyde 3-phosphate. D-Fructose 6-phosphate + D-Glyceraldehyde 3-phosphate <=> D-Erythrose 4-phosphate + D-Xylulose 5-phosphate (R01067, EC 2.2.1.1). Catalysed by transketolase: tkt.
(9) D-Fructose 6-phosphate <=> alpha-D-Glucose 6-phosphate. alpha-D-Glucose 6-phosphate <=> D-Fructose 6-phosphate (R13199, EC 5.3.1.9). Catalysed by glucose-6-phosphate isomerase: pgi (cgp_0973).
(10) alpha-D-Glucose 6-phosphate <=> beta-D-Glucose 6-phosphate (R02739, EC 5.3.1.9). Catalysed by glucose-6-phosphate isomerase: pgi.

Glycolysis (Embden-Meyerhof pathway), glucose => pyruvate (module M00001, complete in this genome):
(1) alpha-D-Glucose => alpha-D-Glucose 6-phosphate. ATP + alpha-D-Glucose <=> ADP + alpha-D-Glucose 6-phosphate (R01786, EC 2.7.1.2). Catalysed by glucokinase: glk (cgp_2399), cgp_2932. Alternatively: Polyphosphate + alpha-D-Glucose <=> Polyphosphate + alpha-D-Glucose 6-phosphate (R02189, EC 2.7.1.63). Catalysed by polyphosphate glucokinase: ppgK (cgp_2091).
(2) alpha-D-Glucose 6-phosphate <=> D-Fructose 6-phosphate. Reaction R13199 (pgi), as in step 9 of module M00004.
(3) D-Fructose 6-phosphate => D-Fructose 1,6-bisphosphate. ATP + D-Fructose 6-phosphate <=> ADP + D-Fructose 1,6-bisphosphate (R00756, EC 2.7.1.11). Catalysed by ATP-dependent phosphofructokinase / diphosphate-dependent phosphofructokinase: pfk (cgp_1409).
(4) D-Fructose 1,6-bisphosphate <=> Glycerone phosphate + D-Glyceraldehyde 3-phosphate (R01068, EC 4.1.2.13). Catalysed by fructose-bisphosphate aldolase, class II: fda (cgp_3068).
(5) Glycerone phosphate <=> D-Glyceraldehyde 3-phosphate. D-Glyceraldehyde 3-phosphate <=> Glycerone phosphate (R01015, EC 5.3.1.1). Catalysed by triosephosphate isomerase (TIM): tpi (cgp_1789).
(6) D-Glyceraldehyde 3-phosphate <=> 3-Phospho-D-glyceroyl phosphate. D-Glyceraldehyde 3-phosphate + Orthophosphate + NAD+ <=> 3-Phospho-D-glyceroyl phosphate + NADH + H+ (R01061, EC 1.2.1.12). Catalysed by glyceraldehyde 3-phosphate dehydrogenase (phosphorylating): gapX (cgp_1069), gap (cgp_1791).
(7) 3-Phospho-D-glyceroyl phosphate <=> 3-Phospho-D-glycerate. ATP + 3-Phospho-D-glycerate <=> ADP + 3-Phospho-D-glyceroyl phosphate (R01512, EC 2.7.2.3). Catalysed by phosphoglycerate kinase: pgk (cgp_1790).
(8) 3-Phospho-D-glycerate <=> 2-Phospho-D-glycerate. 2-Phospho-D-glycerate <=> 3-Phospho-D-glycerate (R01518, EC 5.4.2.11). Catalysed by 2,3-bisphosphoglycerate-dependent phosphoglycerate mutase: gpmA (cgp_0482).
(9) 2-Phospho-D-glycerate <=> Phosphoenolpyruvate. 2-Phospho-D-glycerate <=> Phosphoenolpyruvate + H2O (R00658, EC 4.2.1.11). Catalysed by enolase 1/2/3: eno (cgp_1111).
(10) Phosphoenolpyruvate => Pyruvate. ATP + Pyruvate <=> ADP + Phosphoenolpyruvate (R00200, EC 2.7.1.40). Catalysed by pyruvate kinase: pyk (cgp_2291), cgp_3218.

Citrate cycle (TCA cycle, Krebs cycle) (module M00009, complete in this genome):
(1) Acetyl-CoA + Oxaloacetate <=> Citrate. Citrate + CoA <=> Acetyl-CoA + H2O + Oxaloacetate (R00351, EC 2.3.3.1, 2.3.3.5). Catalysed by citrate synthase: gltA (cgp_0949); 2-methylcitrate synthase: prpC2 (cgp_0762), prpC1 (cgp_0798).
(2) Citrate => Isocitrate. Citrate <=> cis-Aconitate + H2O (R01325, EC 4.2.1.3). Catalysed by aconitate hydratase A / 2-methylisocitrate dehydratase: acn (cgp_1737). Then: Isocitrate <=> cis-Aconitate + H2O (R01900, EC 4.2.1.3). Catalysed by aconitate hydratase A / 2-methylisocitrate dehydratase: acn. Alternatively: Citrate <=> Isocitrate (R01324, EC 4.2.1.3). Catalysed by aconitate hydratase A / 2-methylisocitrate dehydratase: acn.
(3) Isocitrate => 2-Oxoglutarate. Isocitrate + NADP+ <=> Oxalosuccinate + NADPH + H+ (R01899, EC 1.1.1.42). Catalysed by isocitrate dehydrogenase: icd (cgp_0766). Then: Oxalosuccinate <=> 2-Oxoglutarate + CO2 (R00268, EC 1.1.1.42). Catalysed by isocitrate dehydrogenase: icd. Alternatively: Isocitrate + NADP+ <=> 2-Oxoglutarate + CO2 + NADPH + H+ (R00267, EC 1.1.1.42). Catalysed by isocitrate dehydrogenase: icd.
(4) 2-Oxoglutarate + Enzyme N6-(lipoyl)lysine => [Dihydrolipoyllysine-residue succinyltransferase] S-succinyldihydrolipoyllysine. 2-Oxoglutarate + Thiamin diphosphate <=> 3-Carboxy-1-hydroxypropyl-ThPP + CO2 (R00621, EC 1.2.4.2). Catalysed by multifunctional 2-oxoglutarate metabolism enzyme: odhA (cgp_1280). Then: 3-Carboxy-1-hydroxypropyl-ThPP + Enzyme N6-(lipoyl)lysine <=> [Dihydrolipoyllysine-residue succinyltransferase] S-succinyldihydrolipoyllysine + Thiamin diphosphate (R03316, EC 1.2.4.2). Catalysed by multifunctional 2-oxoglutarate metabolism enzyme: odhA. Alternatively: 2-Oxoglutarate + Enzyme N6-(lipoyl)lysine <=> [Dihydrolipoyllysine-residue succinyltransferase] S-succinyldihydrolipoyllysine + CO2 (R01700, EC 1.2.4.2). Catalysed by multifunctional 2-oxoglutarate metabolism enzyme: odhA.
(5) [Dihydrolipoyllysine-residue succinyltransferase] S-succinyldihydrolipoyllysine => Succinyl-CoA + Enzyme N6-(dihydrolipoyl)lysine. Succinyl-CoA + Enzyme N6-(dihydrolipoyl)lysine <=> CoA + [Dihydrolipoyllysine-residue succinyltransferase] S-succinyldihydrolipoyllysine (R02570, EC 2.3.1.61). Catalysed by multifunctional 2-oxoglutarate metabolism enzyme: odhA.
(6) Enzyme N6-(dihydrolipoyl)lysine => Enzyme N6-(lipoyl)lysine. Enzyme N6-(dihydrolipoyl)lysine + NAD+ <=> Enzyme N6-(lipoyl)lysine + NADH + H+ (R07618, EC 1.8.1.4). Catalysed by dihydrolipoyl dehydrogenase: lpd (cgp_0441).
(7) Succinyl-CoA <=> Succinate. ATP + Succinate + CoA <=> ADP + Orthophosphate + Succinyl-CoA (R00405, EC 6.2.1.5). Catalysed by succinyl-CoA synthetase alpha subunit: sucD (cgp_2836); succinyl-CoA synthetase beta subunit: sucC (cgp_2837). Alternatively: Succinyl-CoA + Acetate <=> Acetyl-CoA + Succinate (R10343, EC 2.8.3.18). Catalysed by succinyl-CoA:acetate CoA-transferase: actA (cgp_2840).
(8) Succinate <=> Fumarate. Quinone + Succinate <=> Hydroquinone + Fumarate (R02164, EC 1.3.5.1). Catalysed by succinate dehydrogenase flavoprotein subunit: sdhA (cgp_0446); succinate dehydrogenase iron-sulfur subunit: sdhB (cgp_0447); succinate dehydrogenase cytochrome b subunit: sdhCD (cgp_0445).
(9) Fumarate <=> (S)-Malate. (S)-Malate <=> Fumarate + H2O (R01082, EC 4.2.1.2). Catalysed by fumarate hydratase, class II: fum (cgp_1145).
(10) (S)-Malate => Oxaloacetate. (S)-Malate + NAD+ <=> Oxaloacetate + NADH + H+ (R00342, EC 1.1.1.37). Catalysed by malate dehydrogenase: mdh (cgp_2613). Alternatively: (S)-Malate + Quinone <=> Oxaloacetate + Hydroquinone (R00361, EC 1.1.5.4). Catalysed by malate dehydrogenase (quinone): mqo (cgp_2192).

Methylcitrate cycle (module M00982, complete in this genome):
(1) Oxaloacetate + Propanoyl-CoA <=> 2-Methylcitrate. 2-Methylcitrate + CoA <=> Propanoyl-CoA + Oxaloacetate + H2O (R00931, EC 2.3.3.5). Catalysed by 2-methylcitrate synthase: prpC2, prpC1.
(2) 2-Methylcitrate => 2-Methyl-trans-aconitate. Reaction R11263. No gene is listed for this step.
(3) 2-Methyl-trans-aconitate => (Z)-But-2-ene-1,2,3-tricarboxylate. Reaction R11264. No gene is listed for this step.
Alternative to steps 2-3: 2-Methylcitrate => (Z)-But-2-ene-1,2,3-tricarboxylate. 2-Methylcitrate <=> (Z)-But-2-ene-1,2,3-tricarboxylate + H2O (R04424, EC 4.2.1.79). Catalysed by 2-methylcitrate dehydratase: prpD2 (cgp_0759), prpD1 (cgp_0796), cgp_2796.
(4) (Z)-But-2-ene-1,2,3-tricarboxylate <=> (2S,3R)-3-Hydroxybutane-1,2,3-tricarboxylate. (2S,3R)-3-Hydroxybutane-1,2,3-tricarboxylate <=> (Z)-But-2-ene-1,2,3-tricarboxylate + H2O (R04425, EC 4.2.1.99). Catalysed by aconitate hydratase A / 2-methylisocitrate dehydratase: acn.
(5) (2S,3R)-3-Hydroxybutane-1,2,3-tricarboxylate <=> Succinate. (2S,3R)-3-Hydroxybutane-1,2,3-tricarboxylate <=> Pyruvate + Succinate (R00409, EC 4.1.3.30). Catalysed by isocitrate/methylisocitrate lyase: cgp_0127, aceA (cgp_2560); methylisocitrate lyase: prpB2 (cgp_0760), prpB1 (cgp_0797).
(6) Succinate <=> Fumarate. Reaction R02164 (sdhA, sdhB, sdhCD), as in step 8 of module M00009.
(7) Fumarate <=> (S)-Malate. Reaction R01082 (fum), as in step 9 of module M00009.
(8) (S)-Malate => Oxaloacetate. Reaction R00342 (mdh), as in step 10 of module M00009. Alternatively: Reaction R00361 (mqo), as in step 10 of module M00009.

Glyoxylate cycle (module M00012, complete in this genome):
(1) Acetyl-CoA + Oxaloacetate <=> Citrate. Reaction R00351 (gltA, prpC2, prpC1), as in step 1 of module M00009.
(2) Citrate => cis-Aconitate. Reaction R01325 (acn), as in step 2 of module M00009.
(3) cis-Aconitate => Isocitrate. Reaction R01900 (acn), as in step 2 of module M00009.
(4) Isocitrate => Glyoxylate. Isocitrate <=> Succinate + Glyoxylate (R00479, EC 4.1.3.1). Catalysed by isocitrate/methylisocitrate lyase: cgp_0127, aceA.
(5) Acetyl-CoA + Glyoxylate <=> (S)-Malate. (S)-Malate + CoA <=> Acetyl-CoA + H2O + Glyoxylate (R00472, EC 2.3.3.9). Catalysed by malate synthase: aceB (cgp_2559).
(6) (S)-Malate <=> Oxaloacetate. Reaction R00342 (mdh), as in step 10 of module M00009.

Serine biosynthesis, glycerate-3P => serine (module M00020, complete in this genome):
(1) 3-Phospho-D-glycerate => 3-Phosphonooxypyruvate. 3-Phospho-D-glycerate + NAD+ <=> 3-Phosphonooxypyruvate + NADH + H+ (R01513, EC 1.1.1.95). Catalysed by D-3-phosphoglycerate dehydrogenase / 2-oxoglutarate reductase: serA (cgp_1451).
(2) 3-Phosphonooxypyruvate => O-Phospho-L-serine. O-Phospho-L-serine + 2-Oxoglutarate <=> 3-Phosphonooxypyruvate + L-Glutamate (R04173, EC 2.6.1.52). Catalysed by phosphoserine aminotransferase: serC (cgp_0948).
(3) O-Phospho-L-serine => L-Serine. O-Phospho-L-serine + H2O <=> L-Serine + Orthophosphate (R00582, EC 3.1.3.3). Catalysed by phosphoserine phosphatase: serB (cgp_2779).

Propanoyl-CoA metabolism, propanoyl-CoA => succinyl-CoA (module M00741, complete in this genome):
(1) Propanoyl-CoA => (S)-Methylmalonyl-CoA. ATP + Propanoyl-CoA + HCO3- <=> ADP + Orthophosphate + (S)-Methylmalonyl-CoA (R01859, EC 6.4.1.3). Catalysed by acetyl-CoA/propionyl-CoA/long-chain acyl-CoA carboxylase, biotin carboxylase, biotin carboxyl carrier protein: accBC (cgp_0802); propionyl-CoA/long-chain acyl-CoA carboxylase carboxyl transferase subunit: cgp_0811, dtsR1 (cgp_0812); acyl-CoA carboxylase epsilon subunit: cgp_0810.
(2) (S)-Methylmalonyl-CoA => (R)-Methylmalonyl-CoA. (R)-Methylmalonyl-CoA <=> (S)-Methylmalonyl-CoA (R02765, EC 5.1.99.1). Catalysed by methylmalonyl-CoA/ethylmalonyl-CoA epimerase: cgp_1373.
(3) (R)-Methylmalonyl-CoA <=> Succinyl-CoA (R00833, EC 5.4.99.2). Catalysed by methylmalonyl-CoA mutase: mcmB (cgp_1725), mcmA (cgp_1726).

Cysteine biosynthesis, serine => cysteine (module M00021, complete in this genome):
(1) L-Serine => O-Acetyl-L-serine. L-Serine + Acetyl-CoA <=> O-Acetyl-L-serine + CoA (R00586, EC 2.3.1.30). Catalysed by serine O-acetyltransferase: cysE (cgp_2834).
(2) O-Acetyl-L-serine + Hydrogen sulfide => L-Cysteine. O-Acetyl-L-serine + Hydrogen sulfide <=> L-Cysteine + Acetate (R00897, EC 2.5.1.47). Catalysed by cysteine synthase: cysK (cgp_2833).

Phosphate acetyltransferase-acetate kinase pathway, acetyl-CoA => acetate (module M00579, complete in this genome):
(1) Acetyl-CoA <=> Acetyl phosphate. Acetyl-CoA + Orthophosphate <=> CoA + Acetyl phosphate (R00230, EC 2.3.1.8). Catalysed by phosphate acetyltransferase: pta (cgp_3048).
(2) Acetyl phosphate <=> Acetate. ATP + Acetate <=> ADP + Acetyl phosphate (R00315, EC 2.7.2.1). Catalysed by acetate kinase: ackA (cgp_3047).

Reductive pentose phosphate cycle (Calvin cycle) (module M00165, partly present):
(1) CO2 + D-Ribulose 1,5-bisphosphate => 3-Phospho-D-glycerate. Reaction R00024. No gene is listed for this step.
(2) 3-Phospho-D-glycerate <=> 3-Phospho-D-glyceroyl phosphate. Reaction R01512 (pgk), as in step 7 of module M00001.
(3) 3-Phospho-D-glyceroyl phosphate <=> D-Glyceraldehyde 3-phosphate. Reaction R01061 (gapX, gap), as in step 6 of module M00001.
(4) D-Glyceraldehyde 3-phosphate <=> Glycerone phosphate. Reaction R01015 (tpi), as in step 5 of module M00001.
(5) D-Glyceraldehyde 3-phosphate + Glycerone phosphate <=> D-Fructose 1,6-bisphosphate. Reaction R01068 (fda), as in step 4 of module M00001.
(6) D-Fructose 1,6-bisphosphate => D-Fructose 6-phosphate. D-Fructose 1,6-bisphosphate + H2O <=> D-Fructose 6-phosphate + Orthophosphate (R00762, EC 3.1.3.11). Catalysed by fructose-1,6-bisphosphatase II: fbp (cgp_1157).
(7) D-Fructose 6-phosphate + D-Glyceraldehyde 3-phosphate <=> D-Erythrose 4-phosphate + D-Xylulose 5-phosphate. Reaction R01067 (tkt), as in step 8 of module M00004.
(8) D-Erythrose 4-phosphate + Glycerone phosphate => Sedoheptulose 1,7-bisphosphate. Sedoheptulose 1,7-bisphosphate <=> Glycerone phosphate + D-Erythrose 4-phosphate (R01829, EC 4.1.2.13). Catalysed by fructose-bisphosphate aldolase, class II: fda.
(9) From the product of step 7: D-Erythrose 4-phosphate + D-Fructose 6-phosphate <=> Sedoheptulose 7-phosphate + D-Glyceraldehyde 3-phosphate. Reaction R08575 (tal), as in step 7 of module M00004.
(10) From the product of step 8: Sedoheptulose 1,7-bisphosphate => Sedoheptulose 7-phosphate. Reaction R01845. No gene is listed for this step.
(11) Sedoheptulose 7-phosphate + D-Glyceraldehyde 3-phosphate <=> D-Ribose 5-phosphate + D-Xylulose 5-phosphate. Reaction R01641 (tkt), as in step 6 of module M00004.
(12) D-Ribose 5-phosphate <=> D-Ribulose 5-phosphate. Reaction R01056 (rpi), as in step 5 of module M00004.
(13) From the product of step 11: D-Xylulose 5-phosphate <=> D-Ribulose 5-phosphate. Reaction R01529 (rpe), as in step 4 of module M00004.
(14) D-Ribulose 5-phosphate => D-Ribulose 1,5-bisphosphate. Reaction R01523. No gene is listed for this step.

Reductive citrate cycle (Arnon-Buchanan cycle) (module M00173, partly present):
(1) Acetyl-CoA <=> Pyruvate. Reaction R01196 or R10866. No gene is listed for this step.
(2) Pyruvate => Phosphoenolpyruvate. ATP + Pyruvate + H2O <=> AMP + Phosphoenolpyruvate + Orthophosphate (R00199, EC 2.7.9.2). Catalysed by pyruvate, water dikinase: cgp_0642, cgp_0644.
(3) Phosphoenolpyruvate => Oxaloacetate. Orthophosphate + Oxaloacetate <=> H2O + Phosphoenolpyruvate + CO2 (R00345, EC 4.1.1.31). Catalysed by phosphoenolpyruvate carboxylase: ppc (cgp_1787).
Alternative to steps 2-3: Pyruvate => Oxaloacetate. ATP + Pyruvate + HCO3- <=> ADP + Orthophosphate + Oxaloacetate (R00344, EC 6.4.1.1). Catalysed by pyruvate carboxylase: pyc (cgp_0791).
(4) Oxaloacetate <=> (S)-Malate. Reaction R00342 (mdh), as in step 10 of module M00009.
(5) (S)-Malate <=> Fumarate. Reaction R01082 (fum), as in step 9 of module M00009.
(6) Fumarate <=> Succinate. Reaction R02164 (sdhA, sdhB, sdhCD), as in step 8 of module M00009.
(7) Succinate <=> Succinyl-CoA. Reaction R00405 (sucD, sucC), as in step 7 of module M00009.
(8) Succinyl-CoA <=> 2-Oxoglutarate. Reaction R01197. No gene is listed for this step.
(9) 2-Oxoglutarate <=> Isocitrate. Reaction R00267 (icd), as in step 3 of module M00009.
(10) Isocitrate => cis-Aconitate. Reaction R01900 (acn), as in step 2 of module M00009.
(11) cis-Aconitate => Citrate. Reaction R01325 (acn), as in step 2 of module M00009.
(12) Citrate => (3S)-Citryl-CoA. Reaction R01322. No gene is listed for this step.
(13) (3S)-Citryl-CoA => Oxaloacetate + Acetyl-CoA. Reaction R00354. No gene is listed for this step.

Further reactions:
Acetyl-CoA => Malonyl-CoA. ATP + Acetyl-CoA + HCO3- <=> ADP + Orthophosphate + Malonyl-CoA (R00742, EC 6.4.1.2). Catalysed by acetyl-CoA/propionyl-CoA/long-chain acyl-CoA carboxylase, biotin carboxylase, biotin carboxyl carrier protein: accBC.
Acetoacetyl-CoA <=> Acetyl-CoA. 2 Acetyl-CoA <=> CoA + Acetoacetyl-CoA (R00238, EC 2.3.1.9). Catalysed by acetyl-CoA C-acetyltransferase: pcaF (cgp_2625).
(2S)-Ethylmalonyl-CoA <=> (2R)-Ethylmalonyl-CoA (R09979, EC 5.1.99.1). Catalysed by methylmalonyl-CoA/ethylmalonyl-CoA epimerase: cgp_1373.
Hydrogen peroxide => Oxygen. 2 Hydrogen peroxide <=> Oxygen + 2 H2O (R00009, EC 1.11.1.6). Catalysed by catalase: katA (cgp_0310).
Glycine => L-Serine. 5,10-Methylenetetrahydrofolate + Glycine + H2O <=> Tetrahydrofolate + L-Serine (R00945, EC 2.1.2.1). Catalysed by glycine hydroxymethyltransferase: glyA (cgp_1133).
Glycine => Ammonia. Glycine + Tetrahydrofolate + NAD+ <=> 5,10-Methylenetetrahydrofolate + Ammonia + CO2 + NADH + H+ (R01221, EC 1.4.1.27). Catalysed by dihydrolipoyl dehydrogenase: lpd.
(S)-Malate <=> Pyruvate. (S)-Malate + NAD+ <=> Pyruvate + CO2 + NADH + H+ (R00214, EC 1.1.1.38). Catalysed by malate dehydrogenase (oxaloacetate-decarboxylating): mez (cgp_3335).
10-Formyltetrahydrofolate => 5,10-Methenyltetrahydrofolate. 5,10-Methenyltetrahydrofolate + H2O <=> 10-Formyltetrahydrofolate + H+ (R01655, EC 3.5.4.9). Catalysed by methylenetetrahydrofolate dehydrogenase (NADP+) / methenyltetrahydrofolate cyclohydrolase: folD (cgp_0750).
5,10-Methenyltetrahydrofolate => 5,10-Methylenetetrahydrofolate. 5,10-Methylenetetrahydrofolate + NADP+ <=> 5,10-Methenyltetrahydrofolate + NADPH (R01220, EC 1.5.1.5). Catalysed by methylenetetrahydrofolate dehydrogenase (NADP+) / methenyltetrahydrofolate cyclohydrolase: folD.
5,10-Methylenetetrahydrofolate => 5-Methyltetrahydrofolate. 5-Methyltetrahydrofolate + NAD+ <=> 5,10-Methylenetetrahydrofolate + NADH + H+ (R07168, EC 1.5.1.54). Catalysed by methylenetetrahydrofolate reductase (NADH): metF (cgp_2383).
3-Oxopropanoate => Acetyl-CoA. 3-Oxopropanoate + CoA + NAD+ <=> Acetyl-CoA + CO2 + NADH + H+ (R00705, EC 1.2.1.18, 1.2.1.27). Catalysed by malonate-semialdehyde dehydrogenase (acetylating) / methylmalonate-semialdehyde dehydrogenase: iolA (cgp_0199).
3-Oxopropanoate => Acetyl-CoA. 3-Oxopropanoate + CoA + NADP+ <=> Acetyl-CoA + CO2 + NADPH + H+ (R00706, EC 1.2.1.18). Catalysed by malonate-semialdehyde dehydrogenase (acetylating) / methylmalonate-semialdehyde dehydrogenase: iolA.
Dihydrolipoylprotein => Lipoylprotein. Dihydrolipoylprotein + NAD+ <=> Lipoylprotein + NADH + H+ (R03815, EC 1.8.1.4). Catalysed by dihydrolipoyl dehydrogenase: lpd.
D-Ribose 5-phosphate <=> 5-Phospho-alpha-D-ribose 1-diphosphate. ATP + D-Ribose 5-phosphate <=> AMP + 5-Phospho-alpha-D-ribose 1-diphosphate (R01049, EC 2.7.6.1). Catalysed by ribose-phosphate pyrophosphokinase: prsA (cgp_1075).
Pyruvate => Acetyl-CoA. Pyruvate + CoA + NAD+ <=> Acetyl-CoA + CO2 + NADH + H+ (R00209, EC 1.2.1.104). Catalysed by pyruvate dehydrogenase E1 component: aceE (cgp_2466); dihydrolipoyl dehydrogenase: lpd; pyruvate dehydrogenase E2 component (dihydrolipoyllysine-residue acetyltransferase): sucB (cgp_2421).
2-Oxoglutarate => Succinyl-CoA. 2-Oxoglutarate + CoA + NAD+ <=> Succinyl-CoA + CO2 + NADH + H+ (R08549, EC 1.2.1.105). Catalysed by dihydrolipoyl dehydrogenase: lpd; multifunctional 2-oxoglutarate metabolism enzyme: odhA.
alpha-D-Glucose 6-phosphate <=> beta-D-Fructose 6-phosphate (R02740, EC 5.3.1.9). Catalysed by glucose-6-phosphate isomerase: pgi.
L-Serine => Ammonia + Pyruvate. L-Serine <=> Pyruvate + Ammonia (R00220, EC 4.3.1.17, 4.3.1.19). Catalysed by L-serine dehydratase: cgp_1852; threonine dehydratase: tdcB (cgp_1116), ilvA (cgp_2334).
D-Gluconic acid => 6-Phospho-D-gluconate. ATP + D-Gluconic acid <=> ADP + 6-Phospho-D-gluconate (R01737, EC 2.7.1.12). Catalysed by gluconokinase: gntV (cgp_2732); gluconokinase: gntK (cgp_3336).

Modules complete in this genome:
Serine biosynthesis, glycerate-3P => serine (M00020)
Cysteine biosynthesis, serine => cysteine (M00021)
Citrate cycle, first carbon oxidation, oxaloacetate => 2-oxoglutarate (M00010)
Citrate cycle, second carbon oxidation, 2-oxoglutarate => oxaloacetate (M00011)
Glyoxylate cycle (M00012)
Glycolysis, core module involving three-carbon compounds (M00002)
Pentose phosphate pathway (Pentose phosphate cycle) (M00004)
PRPP biosynthesis, ribose-5P => PRPP (M00005)
Pentose phosphate pathway, oxidative phase, glucose-6P => ribulose-5P (M00006)
Glycolysis (Embden-Meyerhof pathway), glucose => pyruvate (M00001)
Pentose phosphate pathway, non-oxidative phase, fructose-6P => ribose-5P (M00007)
Citrate cycle (TCA cycle, Krebs cycle) (M00009)
Propanoyl-CoA metabolism, propanoyl-CoA => succinyl-CoA (M00741)
Phosphate acetyltransferase-acetate kinase pathway, acetyl-CoA => acetate (M00579)
CAM (Crassulacean acid metabolism), dark (M00168)
Pyruvate oxidation, pyruvate => acetyl-CoA (M00307)
Methylcitrate cycle (M00982)
